Organism: Bos taurus
Category: Metabolic
Propagated by homology from PW017115

Description
A triglyceride (TG, triacylglycerol, TAG, or triacylglyceride) is an ester derived from glycerol and three fatty acids. Triglycerides are the main constituents of body fat in humans and other animals, as well as vegetable fat. They are also present in the blood to enable the bidirectional transference of adipose fat and blood glucose from the liver, and are a major component of human skin oils (Wikipedia). De novo biosynthesis of triglycerides is also known as the phosphatidic acid pathway, and it is mainly associated with the liver and adipose tissue. All membrane-localized enzymes are coloured dark green in the image. First, dihydroxyacetone phosphate (or glycerone phosphate) from glycolysis is used by the cytosolic enzyme glycerol-3-phosphate dehydrogenase [NAD(+)] to synthesize sn-glycerol 3-phosphate. Second, the mitochondrial outer membrane enzyme glycerol-3-phosphate acyltransferase esterifies an acyl-group to the sn-1 position of sn-glycerol 3-phosphate to form 1-acyl-sn-glycerol 3-phosphate (lysophosphatidic acid or LPA). The next three steps are localized to the endoplasmic reticulum membrane. The enzyme 1-acyl-sn-glycerol-3-phosphate acyltransferase converts LPA into phosphatidic acid (1,2-diacyl-sn-glycerol 3-phosphate) by esterifying an acyl-group to the sn-2 position of the glycerol backbone. Next, magnesium-dependent phosphatidate phosphatase catalyzes the conversion of phosphatidic acid into diacylglycerol. Last, the enzyme diacylglycerol O-acyltransferase synthesizes triacylglycerol from diacylglycerol and a fatty acyl-CoA.

Reactions and transport
1. NADH + Dihydroxyacetone phosphate + Hydrogen Ion => NAD + Glycerol 3-phosphate; enzyme: Glycerol-3-phosphate dehydrogenase [NAD(+)], cytoplasmic (GPD1)
2. Tetradecanoyl-CoA + Glycerol 3-phosphate => Coenzyme A + LPA(14:0/0:0); enzyme: Dihydroxyacetone phosphate acyltransferase (GNPAT)
3. Transport: LPA(14:0/0:0) [Mitochondrial Outer Membrane] => LPA(14:0/0:0) [Endoplasmic Reticulum Membrane]
4. Pentadecanoyl-CoA + LPA(14:0/0:0) => Coenzyme A + PA(14:0/15:0); enzyme: 1-acyl-sn-glycerol-3-phosphate acyltransferase alpha (AGPAT1)
5. Water + PA(14:0/15:0) => DG(14:0/15:0/0:0) + Phosphate; enzyme: Lipin 1 (LPIN1)
6. DG(14:0/15:0/0:0) + Adrenoyl-CoA => Coenzyme A + TG(14:0/15:0/22:4(7Z,10Z,13Z,16Z)); enzyme: Diacylglycerol O-acyltransferase 1 (DGAT1)

Linked pathways
Glycolysis via Dihydroxyacetone phosphate

Proteins
Glycerol-3-phosphate dehydrogenase [NAD(+)], cytoplasmic (GPD1, Q5EA88); Dihydroxyacetone phosphate acyltransferase (GNPAT, A4IF87); Lipin 1 (LPIN1, E1BPE8); Diacylglycerol O-acyltransferase 1 (DGAT1, Q8MK44); 1-acyl-sn-glycerol-3-phosphate acyltransferase alpha (AGPAT1, Q95JH2)

Metabolites
Adrenoyl-CoA; Coenzyme A; DG(14:0/15:0/0:0); Dihydroxyacetone phosphate; Glycerol 3-phosphate; Hydrogen Ion; LPA(14:0/0:0); NAD; NADH; PA(14:0/15:0); Pentadecanoyl-CoA; Phosphate; TG(14:0/15:0/22:4(7Z,10Z,13Z,16Z)); Tetradecanoyl-CoA; Water

References
PMID 8944226

Pathway: De Novo Triacylglycerol Biosynthesis TG(14:0/15:0/22:4(7Z,10Z,13Z,16Z)) (SMP0072730, PW073746)